MetaCyc:photorespiration III in an organism or community that the file does not name
Subsystem of Model Exported from COBRA Toolbox (emilpaulitz/PCM), a genome-scale metabolic model of an organism or community that the file does not name. It holds 17 reactions and 10 genes.

1. GCEA kinase, EC 2.7.1.31
   Adenosine 5-triphosphate + Glycerate -> Adenosine 5-diphosphate + H+, proton + 3-Phosphoglycerate  (chloroplast)
   Genes: ATZin9_1G71960
   KEGG R01514

2. RuBisCO, EC 4.1.1.39
   O2, oxygen + Ribulose 1,5-bisphosphate + 3 rubisco carboxylation/oxygenation constraint -> 2 H+, proton + 3-Phosphoglycerate + 2-Phosphoglycolate  (chloroplast)
   Genes: ATZin9_CG10280 and ATZin9_1G59370
   KEGG R03140

3. 2-phosphoglycolate phosphohydrolase, EC 3.1.3.18
   H2O, water + 2-Phosphoglycolate -> Orthophosphate + Glycolate  (chloroplast)
   Genes: ATZin9_5G36290

4. RuBisCO, EC 4.1.1.39
   O2, oxygen + Ribulose 1,5-bisphosphate + 3 rubisco carboxylation/oxygenation constraint -> 2 H+, proton + 3-Phosphoglycerate + 2-Phosphoglycolate  (chloroplast)
   Genes: ATZin9_CG10620 and ATZin9_5G37640
   KEGG R03140

5. RuBisCO, EC 4.1.1.39
   O2, oxygen + Ribulose 1,5-bisphosphate + 3 rubisco carboxylation/oxygenation constraint -> 2 H+, proton + 3-Phosphoglycerate + 2-Phosphoglycolate  (chloroplast)
   Genes: ATZin9_CG10620 and ATZin9_5G37650
   KEGG R03140

6. RuBisCO, EC 4.1.1.39
   O2, oxygen + Ribulose 1,5-bisphosphate + 3 rubisco carboxylation/oxygenation constraint -> 2 H+, proton + 3-Phosphoglycerate + 2-Phosphoglycolate  (chloroplast)
   Genes: ATZin9_CG10680 and ATZin9_5G37640
   KEGG R03140

7. RuBisCO, EC 4.1.1.39
   O2, oxygen + Ribulose 1,5-bisphosphate + 3 rubisco carboxylation/oxygenation constraint -> 2 H+, proton + 3-Phosphoglycerate + 2-Phosphoglycolate  (chloroplast)
   Genes: ATZin9_CG10680 and ATZin9_5G37650
   KEGG R03140

8. RuBisCO, EC 4.1.1.39
   O2, oxygen + Ribulose 1,5-bisphosphate + 3 rubisco carboxylation/oxygenation constraint -> 2 H+, proton + 3-Phosphoglycerate + 2-Phosphoglycolate  (chloroplast)
   Genes: ATZin9_CG10750 and ATZin9_5G37640
   KEGG R03140

9. RuBisCO, EC 4.1.1.39
   O2, oxygen + Ribulose 1,5-bisphosphate + 3 rubisco carboxylation/oxygenation constraint -> 2 H+, proton + 3-Phosphoglycerate + 2-Phosphoglycolate  (chloroplast)
   Genes: ATZin9_CG10750 and ATZin9_5G37650
   KEGG R03140

10. RuBisCO, EC 4.1.1.39
   O2, oxygen + Ribulose 1,5-bisphosphate + 3 rubisco carboxylation/oxygenation constraint -> 2 H+, proton + 3-Phosphoglycerate + 2-Phosphoglycolate  (chloroplast)
   Genes: ATZin9_CG10500 and ATZin9_1G59370
   KEGG R03140

11. RuBisCO, EC 4.1.1.39
   O2, oxygen + Ribulose 1,5-bisphosphate + 3 rubisco carboxylation/oxygenation constraint -> 2 H+, proton + 3-Phosphoglycerate + 2-Phosphoglycolate  (chloroplast)
   Genes: ATZin9_CG10620 and ATZin9_1G59370
   KEGG R03140

12. RuBisCO, EC 4.1.1.39
   O2, oxygen + Ribulose 1,5-bisphosphate + 3 rubisco carboxylation/oxygenation constraint -> 2 H+, proton + 3-Phosphoglycerate + 2-Phosphoglycolate  (chloroplast)
   Genes: ATZin9_CG10680 and ATZin9_1G59370
   KEGG R03140

13. RuBisCO, EC 4.1.1.39
   O2, oxygen + Ribulose 1,5-bisphosphate + 3 rubisco carboxylation/oxygenation constraint -> 2 H+, proton + 3-Phosphoglycerate + 2-Phosphoglycolate  (chloroplast)
   Genes: ATZin9_CG10750 and ATZin9_1G59370
   KEGG R03140

14. RuBisCO, EC 4.1.1.39
   O2, oxygen + Ribulose 1,5-bisphosphate + 3 rubisco carboxylation/oxygenation constraint -> 2 H+, proton + 3-Phosphoglycerate + 2-Phosphoglycolate  (chloroplast)
   Genes: ATZin9_CG10280 and ATZin9_5G37640
   KEGG R03140

15. RuBisCO, EC 4.1.1.39
   O2, oxygen + Ribulose 1,5-bisphosphate + 3 rubisco carboxylation/oxygenation constraint -> 2 H+, proton + 3-Phosphoglycerate + 2-Phosphoglycolate  (chloroplast)
   Genes: ATZin9_CG10280 and ATZin9_5G37650
   KEGG R03140

16. RuBisCO, EC 4.1.1.39
   O2, oxygen + Ribulose 1,5-bisphosphate + 3 rubisco carboxylation/oxygenation constraint -> 2 H+, proton + 3-Phosphoglycerate + 2-Phosphoglycolate  (chloroplast)
   Genes: ATZin9_CG10500 and ATZin9_5G37640
   KEGG R03140

17. RuBisCO, EC 4.1.1.39
   O2, oxygen + Ribulose 1,5-bisphosphate + 3 rubisco carboxylation/oxygenation constraint -> 2 H+, proton + 3-Phosphoglycerate + 2-Phosphoglycolate  (chloroplast)
   Genes: ATZin9_CG10500 and ATZin9_5G37650
   KEGG R03140

Genes: ATZin9_1G71960, ATZin9_5G36290, ATZin9_CG10280, ATZin9_1G59370, ATZin9_CG10620, ATZin9_5G37640, ATZin9_5G37650, ATZin9_CG10680, ATZin9_CG10750, ATZin9_CG10500